sulfolipid synthesis, eukaryotic pathway in an organism or community that the file does not name
Subsystem of Model Exported from COBRA Toolbox (emilpaulitz/PCM), a genome-scale metabolic model of an organism or community that the file does not name. It holds 3 reactions and 3 genes.

- UDP-6-sulfoquinovose [chloroplast] + [GL0201] DG(16:0/18:2(9Z,12Z)), eukaryotic [chloroplastMembrane] + 11.0474 prot_G01472 [chloroplast] => Uridine diphosphate [chloroplast] + H+, proton [chloroplast] + [GL0501] SQDG(16:0/18:2(9Z,12Z)), eukaryotic [chloroplastMembrane]. sulfoquinovosyl transferase (EC 2.4.1.-), encoded by ATAre_6_5G10240.
- O2, oxygen [chloroplast] + 2 H+, proton [chloroplast] + 2 Reduced ferredoxin [chloroplast] + [GL0501] SQDG(16:0/18:2(9Z,12Z)), eukaryotic [chloroplastMembrane] + 70.4592 prot_G00792 [chloroplast] => 2 H2O, water [chloroplast] + 2 Oxidized ferredoxin [chloroplast] + [GL0501] SQDG(16:0/18:3(9Z,12Z,15Z)), eukaryotic [chloroplastMembrane]. sn-2 acyl-lipid omega-3 desaturase, chloroplastic (EC 1.14.19.35), encoded by ATAre_6_3G19990.
- O2, oxygen [chloroplast] + 2 H+, proton [chloroplast] + 2 Reduced ferredoxin [chloroplast] + [GL0501] SQDG(16:0/18:2(9Z,12Z)), eukaryotic [chloroplastMembrane] + 69.0833 prot_G01462 [chloroplast] => 2 H2O, water [chloroplast] + 2 Oxidized ferredoxin [chloroplast] + [GL0501] SQDG(16:0/18:3(9Z,12Z,15Z)), eukaryotic [chloroplastMembrane]. sn-2 acyl-lipid omega-3 desaturase, chloroplastic (EC 1.14.19.35), encoded by ATAre_6_5G14330.